AGORA2 Lactobacillus ruminis SPM0211: genome-scale metabolic model of Lactobacillus ruminis SPM0211 (version 2.01)
AGORA2 reconstructs the metabolism of human-associated microbes: drafts from KBase/ModelSEED refined with the DEMETER pipeline (Heinken et al. 2023, PMID 36658342).

The model has 1344 reactions, 1353 metabolites and 916 genes. Metabolites by compartment: cytoplasm 1214, extracellular 139.
Reactions are grouped by the subsystem they have in other AGORA2 strains.

Subsystems (reactions, genes):
- Glycerophospholipid metabolism: 191, 61
- Exchange/demand reaction: 152, 120
- Transport, extracellular: 137, 118
- Fatty acid synthesis: 100, 9
- Cell wall biosynthesis: 52, 35
- Nucleotide interconversion: 50, 43
- Xenobiotics metabolism: 30, 24
- Glycolysis/gluconeogenesis: 29, 57
- Pyrimidine synthesis: 22, 16
- Methionine and cysteine metabolism: 21, 28
- Starch and sucrose metabolism: 21, 19
- Arginine and proline metabolism: 19, 31
- Ubiquinone and other terpenoid-quinone biosynthesis: 18, 0
- Folate metabolism: 18, 22
- Fructose and mannose metabolism: 18, 24
- Peptide metabolism: 18, 2
- Pentose phosphate pathway: 17, 29
- Pyruvate metabolism: 16, 25
- Flavonoid, isoflavonoid, and polyphenol metabolism: 16, 18
- Pentose and glucuronate interconversions: 15, 17
- Aminosugar metabolism: 15, 20
- NAD metabolism: 15, 16
- Histidine metabolism: 15, 15
- Galactose metabolism: 11, 17
- Tryptophan metabolism: 11, 13
- Citric acid cycle: 11, 8
- Purine synthesis: 11, 14
- Phenylalanine metabolism: 11, 16
- Lysine metabolism: 10, 14
- Propanoate metabolism: 10, 20
- Vitamin B12 metabolism: 10, 0
- Miscellaneous: 10, 18
- Glycine, serine, alanine, and threonine metabolism: 10, 15
- CoA synthesis: 9, 7
- Alanine and aspartate metabolism: 9, 14
- Vitamin B6 metabolism: 8, 12
- Purine catabolism: 8, 15
- Urea cycle: 8, 11
- Terpenoid backbone biosynthesis: 8, 9
- Tyrosine metabolism: 7, 17
- Pyrimidine catabolism: 7, 8
- Bile acid metabolism: 7, 9
- Squalene and cholesterol synthesis: 7, 14
- Beta-alanine metabolism: 6, 10
- Plant polysaccharide degradation: 6, 7
- Heme synthesis: 6, 0
- Glutamate metabolism: 6, 10
- Valine, leucine, and isoleucine metabolism: 6, 2
- Thiamine metabolism: 6, 12
- Sphingolipid metabolism: 5, 5
- Glutathione metabolism: 5, 5
- N-glycan degradation: 5, 6
- Respiration: 5, 9
- Nucleotide sugar metabolism: 5, 11
- Vitamin B2 metabolism: 5, 8
- O-glycan degradation: 5, 2
- Sulfur metabolism: 5, 11
- Inositol phosphate metabolism: 5, 4
- Nucleotide salvage pathway: 4, 6
- Glyoxylate and dicarboxylate metabolism: 4, 9
- Vitamin A metabolism: 4, 7
- Unassigned: 4, 7
- Aminobenzoate degradation: 3, 5
- Methane metabolism: 3, 2
- Fatty acid oxidation: 3, 6
- Biotin metabolism: 3, 6
- Toluene degradation: 3, 2
- Cholesterol metabolism: 3, 2
- Lipopolysaccharide biosynthesis: 3, 4
- Benzoate degradation: 2, 5
- Atrazine degradation: 2, 4
- C5-branched dibasic acid metabolism: 2, 3
- Ascorbate and aldarate metabolism: 2, 4
- tRNA Charging: 2, 1
- Bile acid synthesis: 2, 6
- Histone phosphorylation: 2, 6
- Limonene and pinene degradation: 2, 2
- Selenoamino acid metabolism: 2, 3
- Butanoate metabolism: 2, 1
- Others: 2, 4
- Xylene degradation: 1, 1
- Carbon fixation pathways in prokaryotes: 1, 1
- Zeatin biosynthesis: 1, 1
- Heparan sulfate degradation: 1, 1
- Drug metabolism: 1, 1
- Geraniol degradation: 1, 2
- Glycosphingolipid metabolism: 1, 4
- Steroid metabolism: 1, 1
- Biosynthesis of siderophore group nonribosomal peptides: 1, 2
- Primary amine metabolism: 1, 2
- Cyanoamino acid metabolism: 1, 2
- Oxidative phosphorylation: 1, 2
- Carbon fixation in photosynthetic organisms: 1, 2
- ROS detoxification: 1, 4
- CoA catabolism: 1, 1
- Reactions with no subsystem: 1, 0